Reactions with no subsystem in Enterococcus faecium EnGen0375
Subsystem of AGORA2 Enterococcus faecium EnGen0375, a genome-scale metabolic model of Enterococcus faecium EnGen0375, version 2.01. It holds 9 reactions and 14 genes.

- ADP [cytosol] + 4 H+ [extracellular space] + phosphate [cytosol] => ATP [cytosol] + H2O [cytosol] + 3 H+ [cytosol]. ATP synthase (four protons for one ATP) (EC 3.6.3.14), encoded by unknown genes and I575_RS04965 and unknown gene and I575_RS04955 and I575_RS04975 and unknown gene and I575_RS04960 and I575_RS04970.
- 2 Fe2+ + H+ + NAD+ <=> 2 Fe3+ + NADH in the cytosol. Fe2 NAD oxidoreductase, encoded by I575_RS07785.
- 0.0079397 10-Formyltetrahydrofolate + 0.0079397 2-Demethylmenaquinone 8 + 0.0079397 5-Methyltetrahydrofolate + 0.0079397 acyl carrier protein + 0.0018061 Peptidoglycan polymer (n subunits) + 0.0079397 Adenosylcobalamin + 0.0018061 Anteisoheptadecanoyllipoteichoic acid (n=24), linked, unsubstituted + 0.0018061 Anteisoheptadecanoyllipoteichoic acid (n=24), linked, N-acetyl-D-glucosamine + 0.0018061 Anteisoheptadecanoyllipoteichoic acid (n=24), linked, D-alanine substituted + 0.0018061 Anteisoheptadecanoyllipoteichoic acid (n=24), linked, glucose substituted + 0.26756 L-alanine + 0.0079397 S-Adenosyl-L-methionine + 0.1934 L-arginine + 0.14833 L-asparagine + 0.14833 L-aspartate + 41.2914 ATP + 0.0079397 calcium(2+) + 0.0079397 Chloride + 0.0085871 cardiolipin (tetraoctadecanoyl, n-C18:0) + 0.0085871 cardiolipin (14-methyl-hexadecanoyl, anteiso-C17) + 0.0085871 cardiolipin (15-methyl-hexadecanoyl, iso-C17) + 0.0079397 CoA + 0.0079397 Co2+ + 0.026124 CTP + 0.0079397 Cu2+ + 0.056954 L-cysteine + 0.016744 dATP + 0.010133 dCTP + 0.010133 dGTP + DNA replication + 0.016744 dTTP + 0.0079397 FAD + 0.0079397 Fe2+ + 0.0079397 Fe3+ + 0.261 L-glutamine + 0.261 L-glutamate + 0.40933 Glycine + 0.0018061 glycerol teichoic acid (n=45), linked, unsubstituted + 0.0018061 glycerol teichoic acid (n=45), linked, D-ala substituted + 0.0018061 glycerol teichoic acid (n=45), linked, glucose substituted + 0.0079397 Reduced glutathione + 0.042403 GTP + 41.257 H+ + 0.081948 L-histidine + 0.0018061 Isoheptadecanoyllipoteichoic acid (n=24), linked, unsubstituted + 0.0018061 Isoheptadecanoyllipoteichoic acid (n=24), linked, N-acetyl-D-glucosamine + 0.0018061 Isoheptadecanoyllipoteichoic acid (n=24), linked, D-alanine substituted + 0.0018061 Isoheptadecanoyllipoteichoic acid (n=24), linked, glucose substituted + 0.27043 L-isoleucine + 0.0079397 potassium + 0.34746 L-leucine + 0.3237 L-lysine + 0.1135 L-methionine + 0.0079397 magnesium + 0.0079397 Mn2+ + 0.0079397 Menaquinone 8 + 0.0079397 NAD+ + 0.0079397 NADP+ + 0.0085871 phosphatidylethanolamine (dioctadecanoyl, n-C18:0) + 0.0085871 Phosphatidylethanolamine (14-methyl-hexadecanoyl, anteiso-C17) + 0.0085871 Phosphatidylethanolamine (15-methyl-hexadecanoyl, iso-C17) + 0.0085871 Phosphatidylglycerol (dioctadecanoyl, n-C18:0) + 0.0085871 Phosphatidylglycerol (14-methyl-hexadecanoyl, anteiso-C17) + 0.0085871 Phosphatidylglycerol (15-methyl-hexadecanoyl, iso-C17) + 0.17619 L-phenylalanine + 0.0079397 Protoheme + 0.16103 L-proline + Protein biosynthesis + 0.0079397 Putrescine + 0.0079397 Pyridoxal 5-phosphate + 0.0079397 Ubiquinone-8 + 0.0079397 Riboflavin + RNA transcription + 0.21675 L-serine + 0.0079397 Siroheme + 0.0079397 sulfate + 0.0079397 Spermidine + 0.0018061 Stearoyllipoteichoic acid (n=24), linked, unsubstituted + 0.0018061 Stearoyllipoteichoic acid (n=24), linked, N-acetyl-D-glucosamine + 0.0018061 Stearoyllipoteichoic acid (n=24), linked, D-alanine substituted + 0.0018061 Stearoyllipoteichoic acid (n=24), linked, glucose substituted + 0.0018061 minor teichoic acid (acetylgalactosamine glucose phosphate, n=30) + 0.0079397 5,6,7,8-Tetrahydrofolate + 0.0079397 Thiamine diphosphate + 0.18684 L-threonine + 0.054496 L-tryptophan + 0.11104 L-tyrosine + 0.0018061 Undecaprenyl diphosphate + 0.001806 UDP-D-glucuronate + 0.028225 UTP + 0.30772 L-valine + 0.0079397 Zinc => 0.0072242 Peptidoglycan polymer (n-1 subunits) + 41.257 ADP + 0.0079397 apoprotein + Produced biomass + 0.0079397 Cobinamide + 0.0079397 5,6-Dimethylbenzimidazole + 45.354 H2O + 41.2491 phosphate + 0.1849 Diphosphate in the cytosol. bio1, no gene assigned.
- H+ + NADH + Riboflavin => NAD+ + Reduced riboflavin in the cytosol. flavin reductase (NAD) (EC 1.5.1.36, 1.5.1.41), encoded by I575_RS17105.
- Reduced ferredoxin + NADP+ => Oxidized ferredoxin + H+ + NADPH in the cytosol. frdo (EC 1.18.1.2), encoded by E6A31_RS10075.
- H+ + Menaquinone 8 + NADH => Menaquinol 8 + NAD+ in the cytosol. NADH dehydrogenase (menaquinone-8 & 0 protons) (EC 1.6.5.3), encoded by I575_RS08365 or E6A31_RS06170 or E6A31_RS13415 or WP_002287459.1.
- H+ + NADH + Ubiquinone-8 => NAD+ + Ubiquinol-8 in the cytosol. NADH dehydrogenase (ubiquinone-8 ) (EC 1.6.5.3), encoded by I575_RS08365 or E6A31_RS06170 or E6A31_RS13415 or WP_002287459.1.
- 2-Demethylmenaquinone 8 + H+ + NADH => 2-Demethylmenaquinol 8 + NAD+ in the cytosol. NADH dehydrogenase (demethylmenaquinone-8 & 0 protons) (EC 1.6.5.3), encoded by E6A31_RS06170 or I575_RS08365 or WP_002287459.1 or E6A31_RS13415.
- Glycerol 3-phosphate + Chinone <=> Dihydroxyacetone phosphate + Hydroquinone in the cytosol. sn-glycerol 3-phosphate:quinone oxidoreductase, encoded by E6A31_RS10220 or WP_002348955.1.

Genes: I575_RS04965, I575_RS04955, I575_RS04975, I575_RS04960, I575_RS04970, I575_RS07785, I575_RS17105, E6A31_RS10075, I575_RS08365, E6A31_RS06170, E6A31_RS13415, WP_002287459.1, E6A31_RS10220, WP_002348955.1